modelPP_Insulin (edkerk/pcSecYeastSpecies): Reactions with no subsystem (part 65 of 115)
Organism: Komagataella phaffii GS115
18082 reactions and 849 genes.

13317. PAS chr3 0440 M9 ERAD misfold sec Kar2p complex
   14 ATP + 14 H2O + PAS_chr3_0440_M9 → 14 ADP + 14 Phosphate + 14 H+ + PAS_chr3_0440_M9_misf  (endoplasmic reticulum)

13318. PAS chr3 0440 M9 ERAD2B
   PAS_chr3_0440_M9_misf → PAS_chr3_0440_M9_misf_G1  (endoplasmic reticulum)

13319. PAS_chr3_0440_M9_ER demanosylation_s_ERAD3A_sec_Mns1p_complex
   2 H2O + PAS_chr3_0440_M9_misf_G1 → 2 D-Mannose + PAS_chr3_0440_M9_misf_G2  (endoplasmic reticulum)

13320. PAS_chr3_0440_M9_ERNG_FL_NG_Htm1p_Pdi1P complex ER demanosylation
   2 H2O + PAS_chr3_0440_M9_misf_G2 → 2 D-Mannose + PAS_chr3_0440_M9_misf_G3  (endoplasmic reticulum)

13321. PAS chr3 0440 M9 GPImisfoldII
   PAS_chr3_0440_M9_misf_G3 → PAS_chr3_0440_M9_misf_G4  (endoplasmic reticulum)

13322. PAS_chr3_0440_M9_Survaliancecplx formation of misfoled protein_Yos9p_Hrd3p_Hrd1p_Usa1p_Der1p
   PAS_chr3_0440_M9_misf_G4 → PAS_chr3_0440_M9_misf_G5  (endoplasmic reticulum)

13323. PAS chr3 0440 M9 cycle accumulation
   PAS_chr3_0440_M9_misf → PAS_chr3_0440_M9_misf2  (endoplasmic reticulum)

13324. PAS chr3 0440 M9 cycle accumulation sec acc kar2p complex
   140 ATP + 140 H2O + PAS_chr3_0440_M9_misf2 → 140 ADP + 140 Phosphate + 140 H+ + PAS_chr3_0440_M9_misfolding_acc  (endoplasmic reticulum)

13325. PAS_chr3_0446 folding into c
   PAS_chr3_0446_peptide → PAS_chr3_0446_folding  (cytoplasm)

13326. PAS_chr3_0446 Misfolding
   PAS_chr3_0446_folding → PAS_chr3_0446_misfolding  (cytoplasm)

13327. PAS_chr3_0446 Misfolding
   PAS_chr3_0446_misfolding → PAS_chr3_0446_subunit  (cytoplasm)

13328. r_PAS_chr3_0446_subunit_degradation
   460 H2O + 460 ATP + PAS_chr3_0446_subunit → 460 H+ + 460 Phosphate + 11 L-Glutamine + 21 L-Glutamate + 460 ADP + 3 L-Methionine + 24 L-Serine + 31 L-Alanine + 26 L-Aspartate + 14 Glycine + 19 L-Asparagine + 10 L-Arginine + 3 L-Tryptophan + 13 L-Phenylalanine + 33 L-Lysine + 9 L-Tyrosine + 21 L-Threonine + L-Cysteine + 35 L-Leucine + 7 L-Histidine + 36 L-Valine + 18 L-Proline + 20 L-Isoleucine  (cytoplasm)

13329. PAS_chr3_0447 folding into c
   PAS_chr3_0447_peptide → PAS_chr3_0447_folding  (cytoplasm)

13330. PAS_chr3_0447 Misfolding
   PAS_chr3_0447_folding → PAS_chr3_0447_misfolding  (cytoplasm)

13331. PAS_chr3_0447 Misfolding
   PAS_chr3_0447_misfolding → PAS_chr3_0447_subunit  (cytoplasm)

13332. r_PAS_chr3_0447_subunit_degradation
   460 H2O + 460 ATP + PAS_chr3_0447_subunit → 460 H+ + 460 Phosphate + 10 L-Glutamine + 23 L-Glutamate + 460 ADP + 3 L-Methionine + 26 L-Serine + 29 L-Alanine + 26 L-Aspartate + 12 Glycine + 19 L-Asparagine + 13 L-Arginine + 3 L-Tryptophan + 17 L-Phenylalanine + 31 L-Lysine + 9 L-Tyrosine + 19 L-Threonine + 37 L-Leucine + 6 L-Histidine + 34 L-Valine + 19 L-Proline + 19 L-Isoleucine  (cytoplasm)

13333. PAS_chr3_0448 folding into c
   PAS_chr3_0448_peptide → PAS_chr3_0448_folding  (cytoplasm)

13334. PAS_chr3_0448 Misfolding
   PAS_chr3_0448_folding → PAS_chr3_0448_misfolding  (cytoplasm)

13335. PAS_chr3_0448 Misfolding
   PAS_chr3_0448_misfolding → PAS_chr3_0448_subunit  (cytoplasm)

13336. r_PAS_chr3_0448_subunit_degradation
   460 H2O + 460 ATP + PAS_chr3_0448_subunit → 460 H+ + 460 Phosphate + 11 L-Glutamine + 20 L-Glutamate + 460 ADP + 4 L-Methionine + 22 L-Serine + 29 L-Alanine + 28 L-Aspartate + 15 Glycine + 19 L-Asparagine + 13 L-Arginine + 3 L-Tryptophan + 16 L-Phenylalanine + 30 L-Lysine + 8 L-Tyrosine + 22 L-Threonine + L-Cysteine + 37 L-Leucine + 6 L-Histidine + 37 L-Valine + 19 L-Proline + 15 L-Isoleucine  (cytoplasm)

13337. PAS_chr3_0449 folding into c
   PAS_chr3_0449_peptide → PAS_chr3_0449_folding  (cytoplasm)

13338. PAS_chr3_0449 Misfolding
   PAS_chr3_0449_folding → PAS_chr3_0449_misfolding  (cytoplasm)

13339. PAS_chr3_0449 Misfolding
   PAS_chr3_0449_misfolding → PAS_chr3_0449_subunit  (cytoplasm)

13340. r_PAS_chr3_0449_subunit_degradation
   460 H2O + 460 ATP + PAS_chr3_0449_subunit → 460 H+ + 460 Phosphate + 11 L-Glutamine + 22 L-Glutamate + 460 ADP + 2 L-Methionine + 28 L-Serine + 28 L-Alanine + 25 L-Aspartate + 15 Glycine + 20 L-Asparagine + 11 L-Arginine + 3 L-Tryptophan + 16 L-Phenylalanine + 32 L-Lysine + 9 L-Tyrosine + 20 L-Threonine + 34 L-Leucine + 7 L-Histidine + 36 L-Valine + 17 L-Proline + 19 L-Isoleucine  (cytoplasm)

13341. PAS_chr3_0454_Post_translation_PSTA_sec_RAC_complex
   PAS_chr3_0454_peptide → PAS_chr3_0454_translocate_1  (cytoplasm)

13342. PAS_chr3_0454_Post_translation_PSTA_sec_Ssa1_Ydj1_Snl1_complex
   H2O + ATP + PAS_chr3_0454_translocate_1 → H+ + Phosphate + ADP + PAS_chr3_0454_translocate_2  (cytoplasm)

13343. PAS_chr3_0454_Post_translation_PSTA_sec_SEC61SEC63C_complex
   PAS_chr3_0454_translocate_2 → PAS_chr3_0454_translocate_3  (cytoplasm)

13344. PAS_chr3_0454_OG_EROG_Pmt2p_Pmt5p_Pmt1p_Pmt6p_Pmt4p_complex ER O-glycosylation
   Dolichyl phosphate D-mannose + PAS_chr3_0454 → Dolichyl phosphate + PAS_chr3_0454_OG_M1  (endoplasmic reticulum)

13345. PAS_chr3_0454_OG_M1_ERNG_NG_OSTC_complex ER N-glycosylation
   2 (Glc)3(GlcNAc)2(Man)9(PP-Dol)1 + PAS_chr3_0454_OG_M1 → 2 Dolichyl phosphate + PAS_chr3_0454_OG_M1_G3M9  (endoplasmic reticulum)

13346. PAS_chr3_0454_OG_M1_ERNG_FLI_NG_Cwh41p_complex ER Glycan trimming I
   2 H2O + PAS_chr3_0454_OG_M1_G3M9 → 2 D-Glucose + PAS_chr3_0454_OG_M1_G2M9  (endoplasmic reticulum)

13347. PAS_chr3_0454_OG_M1_ERNG_FLII_NG_Rot2p_complex ER Glycan trimming II
   2 H2O + PAS_chr3_0454_OG_M1_G2M9 → 2 D-Glucose + PAS_chr3_0454_OG_M1_G1M9  (endoplasmic reticulum)

13348. PAS_chr3_0454_OG_M1_ERNG_FLIII_NG_Rot2p_complex ER Glycan trimming III
   2 H2O + PAS_chr3_0454_OG_M1_G1M9 → 2 D-Glucose + PAS_chr3_0454_OG_M1_M9  (endoplasmic reticulum)

13349. PAS_chr3_0454_OG_M1_ERNG_FLIV_NG_Mns1p_complex ER demanosylation I
   2 H2O + PAS_chr3_0454_OG_M1_M9 → 2 D-Mannose + PAS_chr3_0454_OG_M1_M8  (endoplasmic reticulum)

13350. PAS_chr3_0454_OG_M1_M8_COPII_TransM_ERGL1B_sec_Sec12p_Sar1p_Sec23p_Sec24p_Bet1p_Bos1p_complex Pre budding complex forming for soluble proteins
   H2O + GTP + PAS_chr3_0454_OG_M1_M8 → Phosphate + H+ + GDP + PAS_chr3_0454_OG_M1_M8_COP_coated  (endoplasmic reticulum)

13351. PAS_chr3_0454_OG_M1_M8_COPII_TransM_ERGL1B_sec_Sec12p_Sar1p_Shl23p_Lst1p_Bet1p_Bos1p_complex Pre budding complex forming for soluble proteins
   H2O + GTP + PAS_chr3_0454_OG_M1_M8 → Phosphate + H+ + GDP + PAS_chr3_0454_OG_M1_M8_COP_coated  (endoplasmic reticulum)

13352. PAS chr3 0454 OG M1 M9 ERAD misfold sec Kar2p complex
   7 ATP + 7 H2O + PAS_chr3_0454_OG_M1_M9 → 7 ADP + 7 Phosphate + 7 H+ + PAS_chr3_0454_OG_M1_M9_misf  (endoplasmic reticulum)

13353. PAS chr3 0454 OG M1 M9 ERAD2B
   PAS_chr3_0454_OG_M1_M9_misf → PAS_chr3_0454_OG_M1_M9_misf_G1  (endoplasmic reticulum)

13354. PAS_chr3_0454_OG_M1_M9_ER demanosylation_s_ERAD3A_sec_Mns1p_complex
   2 H2O + PAS_chr3_0454_OG_M1_M9_misf_G1 → 2 D-Mannose + PAS_chr3_0454_OG_M1_M9_misf_G2  (endoplasmic reticulum)

13355. PAS_chr3_0454_OG_M1_M9_ERNG_FL_NG_Htm1p_Pdi1P complex ER demanosylation
   2 H2O + PAS_chr3_0454_OG_M1_M9_misf_G2 → 2 D-Mannose + PAS_chr3_0454_OG_M1_M9_misf_G3  (endoplasmic reticulum)

13356. PAS chr3 0454 OG M1 M9 GPImisfoldII
   PAS_chr3_0454_OG_M1_M9_misf_G3 → PAS_chr3_0454_OG_M1_M9_misf_G4  (endoplasmic reticulum)

13357. PAS chr3 0454 OG M1 M9 sec Ubc6p Ubc7p Hrd1p Hrd3p Der1p complex
   PAS_chr3_0454_OG_M1_M9_misf_G4 → PAS_chr3_0454_OG_M1_M9_misf_G5  (endoplasmic reticulum)

13358. PAS chr3 0454 OG M1 M9 ERADM2 sec Ubc6p Ubc7p Doa10p complex
   PAS_chr3_0454_OG_M1_M9_misf_G4 → PAS_chr3_0454_OG_M1_M9_misf_G5  (endoplasmic reticulum)

13359. PAS chr3 0454 OG M1 M9 cycle accumulation
   PAS_chr3_0454_OG_M1_M9_misf → PAS_chr3_0454_OG_M1_M9_misf2  (endoplasmic reticulum)

13360. PAS chr3 0454 OG M1 M9 cycle accumulation sec acc kar2p complex
   70 ATP + 70 H2O + PAS_chr3_0454_OG_M1_M9_misf2 → 70 ADP + 70 Phosphate + 70 H+ + PAS_chr3_0454_OG_M1_M9_misfolding_acc  (endoplasmic reticulum)

13361. PAS_chr3_0456 folding into c
   PAS_chr3_0456_peptide → PAS_chr3_0456_folding  (cytoplasm)

13362. PAS_chr3_0456 Misfolding
   PAS_chr3_0456_folding → PAS_chr3_0456_misfolding  (cytoplasm)

13363. PAS_chr3_0456 Misfolding
   PAS_chr3_0456_misfolding → PAS_chr3_0456_subunit  (cytoplasm)

13364. r_PAS_chr3_0456_subunit_degradation
   728 H2O + 728 ATP + PAS_chr3_0456_subunit → 728 H+ + 728 Phosphate + 23 L-Glutamine + 37 L-Glutamate + 728 ADP + 9 L-Methionine + 38 L-Serine + 55 L-Alanine + 27 L-Aspartate + 38 Glycine + 33 L-Asparagine + 13 L-Arginine + 8 L-Tryptophan + 40 L-Phenylalanine + 38 L-Lysine + 13 L-Tyrosine + 39 L-Threonine + 48 L-Leucine + 19 L-Histidine + 38 L-Valine + 19 L-Proline + 26 L-Isoleucine  (cytoplasm)

13365. PAS_chr3_0467_Post_translation_PSTA_sec_RAC_complex
   PAS_chr3_0467_peptide → PAS_chr3_0467_translocate_1  (cytoplasm)

13366. PAS_chr3_0467_Post_translation_PSTA_sec_Ssa1_Ydj1_Snl1_complex
   H2O + ATP + PAS_chr3_0467_translocate_1 → H+ + Phosphate + ADP + PAS_chr3_0467_translocate_2  (cytoplasm)

13367. PAS_chr3_0467_Post_translation_PSTA_sec_SEC61SEC63C_complex
   PAS_chr3_0467_translocate_2 → PAS_chr3_0467_translocate_3  (cytoplasm)

13368. PAS_chr3_0471 folding into c
   PAS_chr3_0471_peptide → PAS_chr3_0471_folding  (cytoplasm)

13369. PAS_chr3_0471 Misfolding
   PAS_chr3_0471_folding → PAS_chr3_0471_misfolding  (cytoplasm)

13370. PAS_chr3_0471 Misfolding
   PAS_chr3_0471_misfolding → PAS_chr3_0471_subunit  (cytoplasm)

13371. r_PAS_chr3_0471_subunit_degradation
   462 H2O + 462 ATP + PAS_chr3_0471_subunit → 462 H+ + 462 Phosphate + 11 L-Glutamine + 29 L-Glutamate + 462 ADP + 6 L-Methionine + 27 L-Serine + 24 L-Alanine + 20 L-Aspartate + 30 Glycine + 11 L-Asparagine + 19 L-Arginine + 2 L-Tryptophan + 12 L-Phenylalanine + 23 L-Lysine + 4 L-Tyrosine + 11 L-Threonine + 10 L-Cysteine + 33 L-Leucine + 5 L-Histidine + 33 L-Valine + 20 L-Proline + 27 L-Isoleucine  (cytoplasm)

13372. PAS_chr3_0489_Post_translation_PSTA_sec_RAC_complex
   PAS_chr3_0489_peptide → PAS_chr3_0489_translocate_1  (cytoplasm)

13373. PAS_chr3_0489_Post_translation_PSTA_sec_Ssa1_Ydj1_Snl1_complex
   H2O + ATP + PAS_chr3_0489_translocate_1 → H+ + Phosphate + ADP + PAS_chr3_0489_translocate_2  (cytoplasm)

13374. PAS_chr3_0489_Post_translation_PSTA_sec_SEC61SEC63C_complex
   PAS_chr3_0489_translocate_2 → PAS_chr3_0489_translocate_3  (cytoplasm)

13375. PAS_chr3_0506 folding into c
   PAS_chr3_0506_peptide → PAS_chr3_0506_folding  (cytoplasm)

13376. PAS_chr3_0506 Misfolding
   PAS_chr3_0506_folding → PAS_chr3_0506_misfolding  (cytoplasm)

13377. PAS_chr3_0506 Misfolding
   PAS_chr3_0506_misfolding → PAS_chr3_0506_subunit  (cytoplasm)

13378. r_PAS_chr3_0506_subunit_degradation
   2008 H2O + 2008 ATP + PAS_chr3_0506_subunit → 2008 H+ + 2008 Phosphate + 37 L-Glutamine + 93 L-Glutamate + 2008 ADP + 30 L-Methionine + 119 L-Serine + 107 L-Alanine + 92 L-Aspartate + 114 Glycine + 67 L-Asparagine + 61 L-Arginine + 13 L-Tryptophan + 62 L-Phenylalanine + 111 L-Lysine + 44 L-Tyrosine + 100 L-Threonine + 17 L-Cysteine + 146 L-Leucine + 39 L-Histidine + 123 L-Valine + 61 L-Proline + 110 L-Isoleucine  (cytoplasm)

13379. PAS_chr3_0507_Post_translation_PSTA_sec_RAC_complex
   PAS_chr3_0507_peptide → PAS_chr3_0507_translocate_1  (cytoplasm)

13380. PAS_chr3_0507_Post_translation_PSTA_sec_Ssa1_Ydj1_Snl1_complex
   H2O + ATP + PAS_chr3_0507_translocate_1 → H+ + Phosphate + ADP + PAS_chr3_0507_translocate_2  (cytoplasm)

13381. PAS_chr3_0507_Post_translation_PSTA_sec_SEC61SEC63C_complex
   PAS_chr3_0507_translocate_2 → PAS_chr3_0507_translocate_3  (cytoplasm)

13382. PAS_chr3_0507_ERNG_NG_OSTC_complex ER N-glycosylation
   (Glc)3(GlcNAc)2(Man)9(PP-Dol)1 + PAS_chr3_0507 → Dolichyl phosphate + PAS_chr3_0507_G3M9  (endoplasmic reticulum)

13383. PAS_chr3_0507_ERNG_FLI_NG_Cwh41p_complex ER Glycan trimming I
   H2O + PAS_chr3_0507_G3M9 → D-Glucose + PAS_chr3_0507_G2M9  (endoplasmic reticulum)

13384. PAS_chr3_0507_ERNG_FLII_NG_Rot2p_complex ER Glycan trimming II
   H2O + PAS_chr3_0507_G2M9 → D-Glucose + PAS_chr3_0507_G1M9  (endoplasmic reticulum)

13385. PAS_chr3_0507_ERNG_FLIII_NG_Rot2p_complex ER Glycan trimming III
   H2O + PAS_chr3_0507_G1M9 → D-Glucose + PAS_chr3_0507_M9  (endoplasmic reticulum)

13386. PAS_chr3_0507_ERNG_FLIV_NG_Mns1p_complex ER demanosylation I
   H2O + PAS_chr3_0507_M9 → D-Mannose + PAS_chr3_0507_M8  (endoplasmic reticulum)

13387. PAS_chr3_0507_M8_s_COPII_normal_ERGL1A_sec_Sec12p_Sar1p_Sec23p_Sec24p_Erv29p_Bet1p_Bos1p_complex Pre budding complex forming for soluble proteins
   H2O + GTP + PAS_chr3_0507_M8 → Phosphate + H+ + GDP + PAS_chr3_0507_M8_COP_coated  (endoplasmic reticulum)

13388. PAS_chr3_0507_M8_s_COPII_normal_ERGL1A_sec_Sec12p_Sar1p_Shl23p_Lst1p_Erv29p_Bet1p_Bos1p_complex Pre budding complex forming for soluble proteins
   H2O + GTP + PAS_chr3_0507_M8 → Phosphate + H+ + GDP + PAS_chr3_0507_M8_COP_coated  (endoplasmic reticulum)

13389. PAS chr3 0507 M9 ERAD misfold sec Kar2p complex
   13 ATP + 13 H2O + PAS_chr3_0507_M9 → 13 ADP + 13 Phosphate + 13 H+ + PAS_chr3_0507_M9_misf  (endoplasmic reticulum)

13390. PAS chr3 0507 M9 ERAD2B
   PAS_chr3_0507_M9_misf → PAS_chr3_0507_M9_misf_G1  (endoplasmic reticulum)

13391. PAS_chr3_0507_M9_ER demanosylation_s_ERAD3A_sec_Mns1p_complex
   H2O + PAS_chr3_0507_M9_misf_G1 → D-Mannose + PAS_chr3_0507_M9_misf_G2  (endoplasmic reticulum)

13392. PAS_chr3_0507_M9_ERNG_FL_NG_Htm1p_Pdi1P complex ER demanosylation
   H2O + PAS_chr3_0507_M9_misf_G2 → D-Mannose + PAS_chr3_0507_M9_misf_G3  (endoplasmic reticulum)

13393. PAS chr3 0507 M9 GPImisfoldII
   PAS_chr3_0507_M9_misf_G3 → PAS_chr3_0507_M9_misf_G4  (endoplasmic reticulum)

13394. PAS_chr3_0507_M9_Survaliancecplx formation of misfoled protein_Yos9p_Hrd3p_Hrd1p_Usa1p_Der1p
   PAS_chr3_0507_M9_misf_G4 → PAS_chr3_0507_M9_misf_G5  (endoplasmic reticulum)

13395. PAS chr3 0507 M9 cycle accumulation
   PAS_chr3_0507_M9_misf → PAS_chr3_0507_M9_misf2  (endoplasmic reticulum)

13396. PAS chr3 0507 M9 cycle accumulation sec acc kar2p complex
   130 ATP + 130 H2O + PAS_chr3_0507_M9_misf2 → 130 ADP + 130 Phosphate + 130 H+ + PAS_chr3_0507_M9_misfolding_acc  (endoplasmic reticulum)

13397. PAS_chr3_0510 folding into c
   PAS_chr3_0510_peptide → PAS_chr3_0510_folding  (cytoplasm)

13398. PAS_chr3_0510 Misfolding
   PAS_chr3_0510_folding → PAS_chr3_0510_misfolding  (cytoplasm)

13399. PAS_chr3_0510 Misfolding
   PAS_chr3_0510_misfolding → PAS_chr3_0510_subunit  (cytoplasm)

13400. r_PAS_chr3_0510_subunit_degradation
   725 H2O + 725 ATP + PAS_chr3_0510_subunit → 725 H+ + 725 Phosphate + 30 L-Glutamine + 60 L-Glutamate + 725 ADP + 9 L-Methionine + 53 L-Serine + 26 L-Alanine + 40 L-Aspartate + 19 Glycine + 31 L-Asparagine + 34 L-Arginine + L-Tryptophan + 14 L-Phenylalanine + 56 L-Lysine + 20 L-Tyrosine + 31 L-Threonine + 3 L-Cysteine + 51 L-Leucine + 14 L-Histidine + 14 L-Valine + 20 L-Proline + 33 L-Isoleucine  (cytoplasm)

13401. PAS_chr3_0511_Post_translation_PSTA_sec_RAC_complex
   PAS_chr3_0511_peptide → PAS_chr3_0511_translocate_1  (cytoplasm)

13402. PAS_chr3_0511_Post_translation_PSTA_sec_Ssa1_Ydj1_Snl1_complex
   H2O + ATP + PAS_chr3_0511_translocate_1 → H+ + Phosphate + ADP + PAS_chr3_0511_translocate_2  (cytoplasm)

13403. PAS_chr3_0511_Post_translation_PSTA_sec_SEC61SEC63C_complex
   PAS_chr3_0511_translocate_2 → PAS_chr3_0511_translocate_3  (cytoplasm)

13404. PAS_chr3_0511_ERNG_NG_OSTC_complex ER N-glycosylation
   (Glc)3(GlcNAc)2(Man)9(PP-Dol)1 + PAS_chr3_0511 → Dolichyl phosphate + PAS_chr3_0511_G3M9  (endoplasmic reticulum)

13405. PAS_chr3_0511_ERNG_FLI_NG_Cwh41p_complex ER Glycan trimming I
   H2O + PAS_chr3_0511_G3M9 → D-Glucose + PAS_chr3_0511_G2M9  (endoplasmic reticulum)

13406. PAS_chr3_0511_ERNG_FLII_NG_Rot2p_complex ER Glycan trimming II
   H2O + PAS_chr3_0511_G2M9 → D-Glucose + PAS_chr3_0511_G1M9  (endoplasmic reticulum)

13407. PAS_chr3_0511_ERNG_FLIII_NG_Rot2p_complex ER Glycan trimming III
   H2O + PAS_chr3_0511_G1M9 → D-Glucose + PAS_chr3_0511_M9  (endoplasmic reticulum)

13408. PAS_chr3_0511_ERNG_FLIV_NG_Mns1p_complex ER demanosylation I
   H2O + PAS_chr3_0511_M9 → D-Mannose + PAS_chr3_0511_M8  (endoplasmic reticulum)

13409. PAS_chr3_0511_M8_COPII_TransM_ERGL1B_sec_Sec12p_Sar1p_Sec23p_Sec24p_Bet1p_Bos1p_complex Pre budding complex forming for soluble proteins
   H2O + GTP + PAS_chr3_0511_M8 → Phosphate + H+ + GDP + PAS_chr3_0511_M8_COP_coated  (endoplasmic reticulum)

13410. PAS_chr3_0511_M8_COPII_TransM_ERGL1B_sec_Sec12p_Sar1p_Shl23p_Lst1p_Bet1p_Bos1p_complex Pre budding complex forming for soluble proteins
   H2O + GTP + PAS_chr3_0511_M8 → Phosphate + H+ + GDP + PAS_chr3_0511_M8_COP_coated  (endoplasmic reticulum)

13411. PAS chr3 0511 M9 ERAD misfold sec Kar2p complex
   14 ATP + 14 H2O + PAS_chr3_0511_M9 → 14 ADP + 14 Phosphate + 14 H+ + PAS_chr3_0511_M9_misf  (endoplasmic reticulum)

13412. PAS chr3 0511 M9 ERAD2B
   PAS_chr3_0511_M9_misf → PAS_chr3_0511_M9_misf_G1  (endoplasmic reticulum)

13413. PAS_chr3_0511_M9_ER demanosylation_s_ERAD3A_sec_Mns1p_complex
   H2O + PAS_chr3_0511_M9_misf_G1 → D-Mannose + PAS_chr3_0511_M9_misf_G2  (endoplasmic reticulum)

13414. PAS_chr3_0511_M9_ERNG_FL_NG_Htm1p_Pdi1P complex ER demanosylation
   H2O + PAS_chr3_0511_M9_misf_G2 → D-Mannose + PAS_chr3_0511_M9_misf_G3  (endoplasmic reticulum)

13415. PAS chr3 0511 M9 GPImisfoldII
   PAS_chr3_0511_M9_misf_G3 → PAS_chr3_0511_M9_misf_G4  (endoplasmic reticulum)

13416. PAS_chr3_0511_M9_Survaliancecplx formation of misfoled protein_Yos9p_Hrd3p_Hrd1p_Usa1p_Der1p
   PAS_chr3_0511_M9_misf_G4 → PAS_chr3_0511_M9_misf_G5  (endoplasmic reticulum)

13417. PAS chr3 0511 M9 cycle accumulation
   PAS_chr3_0511_M9_misf → PAS_chr3_0511_M9_misf2  (endoplasmic reticulum)

13418. PAS chr3 0511 M9 cycle accumulation sec acc kar2p complex
   140 ATP + 140 H2O + PAS_chr3_0511_M9_misf2 → 140 ADP + 140 Phosphate + 140 H+ + PAS_chr3_0511_M9_misfolding_acc  (endoplasmic reticulum)

13419. PAS_chr3_0512 folding into c
   PAS_chr3_0512_peptide → PAS_chr3_0512_folding  (cytoplasm)

13420. PAS_chr3_0512 Misfolding
   PAS_chr3_0512_folding → PAS_chr3_0512_misfolding  (cytoplasm)

13421. PAS_chr3_0512 Misfolding
   PAS_chr3_0512_misfolding → PAS_chr3_0512_subunit  (cytoplasm)

13422. r_PAS_chr3_0512_subunit_degradation
   1007 H2O + 1007 ATP + PAS_chr3_0512_subunit → 1007 H+ + 1007 Phosphate + 19 L-Glutamine + 67 L-Glutamate + 1007 ADP + 13 L-Methionine + 85 L-Serine + 32 L-Alanine + 86 L-Aspartate + 40 Glycine + 37 L-Asparagine + 28 L-Arginine + 4 L-Tryptophan + 29 L-Phenylalanine + 52 L-Lysine + 28 L-Tyrosine + 43 L-Threonine + 3 L-Cysteine + 73 L-Leucine + 12 L-Histidine + 40 L-Valine + 44 L-Proline + 41 L-Isoleucine  (cytoplasm)

13423. PAS_chr3_0528 folding into c
   PAS_chr3_0528_peptide → PAS_chr3_0528_folding  (cytoplasm)

13424. PAS_chr3_0528 Misfolding
   PAS_chr3_0528_folding → PAS_chr3_0528_misfolding  (cytoplasm)

13425. PAS_chr3_0528 Misfolding
   PAS_chr3_0528_misfolding → PAS_chr3_0528_subunit  (cytoplasm)

13426. r_PAS_chr3_0528_subunit_degradation
   577 H2O + 577 ATP + PAS_chr3_0528_subunit → 577 H+ + 577 Phosphate + 13 L-Glutamine + 32 L-Glutamate + 577 ADP + 8 L-Methionine + 31 L-Serine + 40 L-Alanine + 25 L-Aspartate + 29 Glycine + 16 L-Asparagine + 11 L-Arginine + 6 L-Tryptophan + 16 L-Phenylalanine + 34 L-Lysine + 16 L-Tyrosine + 27 L-Threonine + 6 L-Cysteine + 46 L-Leucine + 5 L-Histidine + 34 L-Valine + 22 L-Proline + 28 L-Isoleucine  (cytoplasm)

13427. PAS_chr3_0535_Post_translation_PSTA_sec_RAC_complex
   PAS_chr3_0535_peptide → PAS_chr3_0535_translocate_1  (cytoplasm)

13428. PAS_chr3_0535_Post_translation_PSTA_sec_Ssa1_Ydj1_Snl1_complex
   H2O + ATP + PAS_chr3_0535_translocate_1 → H+ + Phosphate + ADP + PAS_chr3_0535_translocate_2  (cytoplasm)

13429. PAS_chr3_0535_Post_translation_PSTA_sec_SEC61SEC63C_complex
   PAS_chr3_0535_translocate_2 → PAS_chr3_0535_translocate_3  (cytoplasm)

13430. PAS_chr3_0535_ERNG_NG_OSTC_complex ER N-glycosylation
   (Glc)3(GlcNAc)2(Man)9(PP-Dol)1 + PAS_chr3_0535 → Dolichyl phosphate + PAS_chr3_0535_G3M9  (endoplasmic reticulum)

13431. PAS_chr3_0535_ERNG_FLI_NG_Cwh41p_complex ER Glycan trimming I
   H2O + PAS_chr3_0535_G3M9 → D-Glucose + PAS_chr3_0535_G2M9  (endoplasmic reticulum)

13432. PAS_chr3_0535_ERNG_FLII_NG_Rot2p_complex ER Glycan trimming II
   H2O + PAS_chr3_0535_G2M9 → D-Glucose + PAS_chr3_0535_G1M9  (endoplasmic reticulum)

13433. PAS_chr3_0535_ERNG_FLIII_NG_Rot2p_complex ER Glycan trimming III
   H2O + PAS_chr3_0535_G1M9 → D-Glucose + PAS_chr3_0535_M9  (endoplasmic reticulum)

13434. PAS_chr3_0535_ERNG_FLIV_NG_Mns1p_complex ER demanosylation I
   H2O + PAS_chr3_0535_M9 → D-Mannose + PAS_chr3_0535_M8  (endoplasmic reticulum)

13435. PAS_chr3_0535_M8_COPII_TransM_ERGL1B_sec_Sec12p_Sar1p_Sec23p_Sec24p_Bet1p_Bos1p_complex Pre budding complex forming for soluble proteins
   H2O + GTP + PAS_chr3_0535_M8 → Phosphate + H+ + GDP + PAS_chr3_0535_M8_COP_coated  (endoplasmic reticulum)

13436. PAS_chr3_0535_M8_COPII_TransM_ERGL1B_sec_Sec12p_Sar1p_Shl23p_Lst1p_Bet1p_Bos1p_complex Pre budding complex forming for soluble proteins
   H2O + GTP + PAS_chr3_0535_M8 → Phosphate + H+ + GDP + PAS_chr3_0535_M8_COP_coated  (endoplasmic reticulum)

13437. PAS chr3 0535 M9 ERAD misfold sec Kar2p complex
   10 ATP + 10 H2O + PAS_chr3_0535_M9 → 10 ADP + 10 Phosphate + 10 H+ + PAS_chr3_0535_M9_misf  (endoplasmic reticulum)

13438. PAS chr3 0535 M9 ERAD2B
   PAS_chr3_0535_M9_misf → PAS_chr3_0535_M9_misf_G1  (endoplasmic reticulum)

13439. PAS_chr3_0535_M9_ER demanosylation_s_ERAD3A_sec_Mns1p_complex
   H2O + PAS_chr3_0535_M9_misf_G1 → D-Mannose + PAS_chr3_0535_M9_misf_G2  (endoplasmic reticulum)

13440. PAS_chr3_0535_M9_ERNG_FL_NG_Htm1p_Pdi1P complex ER demanosylation
   H2O + PAS_chr3_0535_M9_misf_G2 → D-Mannose + PAS_chr3_0535_M9_misf_G3  (endoplasmic reticulum)

13441. PAS chr3 0535 M9 GPImisfoldII
   PAS_chr3_0535_M9_misf_G3 → PAS_chr3_0535_M9_misf_G4  (endoplasmic reticulum)

13442. PAS chr3 0535 M9 sec Ubc6p Ubc7p Hrd1p Hrd3p Der1p complex
   PAS_chr3_0535_M9_misf_G4 → PAS_chr3_0535_M9_misf_G5  (endoplasmic reticulum)

13443. PAS chr3 0535 M9 ERADM2 sec Ubc6p Ubc7p Doa10p complex
   PAS_chr3_0535_M9_misf_G4 → PAS_chr3_0535_M9_misf_G5  (endoplasmic reticulum)

13444. PAS chr3 0535 M9 cycle accumulation
   PAS_chr3_0535_M9_misf → PAS_chr3_0535_M9_misf2  (endoplasmic reticulum)

13445. PAS chr3 0535 M9 cycle accumulation sec acc kar2p complex
   100 ATP + 100 H2O + PAS_chr3_0535_M9_misf2 → 100 ADP + 100 Phosphate + 100 H+ + PAS_chr3_0535_M9_misfolding_acc  (endoplasmic reticulum)

13446. PAS_chr3_0552 signal peptide recognition
   PAS_chr3_0552_peptide → PAS_chr3_0552_translocate_1  (cytoplasm)

13447. PAS_chr3_0552 signal peptide recognition
   PAS_chr3_0552_translocate_1 → PAS_chr3_0552_translocate_2  (cytoplasm)

13448. Biding of PAS_chr3_0552-SRPC-SRC to the translocator SEC61C SRCPC and SRC dissociation
   2 H2O + 2 GTP + PAS_chr3_0552_translocate_2 → H+ + 2 Phosphate + 2 GDP + PAS_chr3_0552_translocate_3  (cytoplasm)

13449. Biding of PAS_chr3_0552-SRPC-SRC to the translocator SEC61C alternative SRCPC and SRC dissociation
   2 H2O + 2 GTP + PAS_chr3_0552_translocate_2 → H+ + 2 Phosphate + 2 GDP + PAS_chr3_0552_translocate_3  (cytoplasm)

13450. PAS_chr3_0552_ERNG_NG_OSTC_complex ER N-glycosylation
   2 (Glc)3(GlcNAc)2(Man)9(PP-Dol)1 + PAS_chr3_0552 → 2 Dolichyl phosphate + PAS_chr3_0552_G3M9  (endoplasmic reticulum)

13451. PAS_chr3_0552_ERNG_FLI_NG_Cwh41p_complex ER Glycan trimming I
   2 H2O + PAS_chr3_0552_G3M9 → 2 D-Glucose + PAS_chr3_0552_G2M9  (endoplasmic reticulum)

13452. PAS_chr3_0552_ERNG_FLII_NG_Rot2p_complex ER Glycan trimming II
   2 H2O + PAS_chr3_0552_G2M9 → 2 D-Glucose + PAS_chr3_0552_G1M9  (endoplasmic reticulum)

13453. PAS_chr3_0552_ERNG_FLIII_NG_Rot2p_complex ER Glycan trimming III
   2 H2O + PAS_chr3_0552_G1M9 → 2 D-Glucose + PAS_chr3_0552_M9  (endoplasmic reticulum)

13454. PAS_chr3_0552_ERNG_FLIV_NG_Mns1p_complex ER demanosylation I
   2 H2O + PAS_chr3_0552_M9 → 2 D-Mannose + PAS_chr3_0552_M8  (endoplasmic reticulum)

13455. PAS_chr3_0552_M8_COPII_TransM_ERGL1B_sec_Sec12p_Sar1p_Sec23p_Sec24p_Bet1p_Bos1p_complex Pre budding complex forming for soluble proteins
   H2O + GTP + PAS_chr3_0552_M8 → Phosphate + H+ + GDP + PAS_chr3_0552_M8_COP_coated  (endoplasmic reticulum)

13456. PAS_chr3_0552_M8_COPII_TransM_ERGL1B_sec_Sec12p_Sar1p_Shl23p_Lst1p_Bet1p_Bos1p_complex Pre budding complex forming for soluble proteins
   H2O + GTP + PAS_chr3_0552_M8 → Phosphate + H+ + GDP + PAS_chr3_0552_M8_COP_coated  (endoplasmic reticulum)

13457. PAS chr3 0552 M9 ERAD misfold sec Kar2p complex
   8 ATP + 8 H2O + PAS_chr3_0552_M9 → 8 ADP + 8 Phosphate + 8 H+ + PAS_chr3_0552_M9_misf  (endoplasmic reticulum)

13458. PAS chr3 0552 M9 ERAD2B
   PAS_chr3_0552_M9_misf → PAS_chr3_0552_M9_misf_G1  (endoplasmic reticulum)

13459. PAS_chr3_0552_M9_ER demanosylation_s_ERAD3A_sec_Mns1p_complex
   2 H2O + PAS_chr3_0552_M9_misf_G1 → 2 D-Mannose + PAS_chr3_0552_M9_misf_G2  (endoplasmic reticulum)

13460. PAS_chr3_0552_M9_ERNG_FL_NG_Htm1p_Pdi1P complex ER demanosylation
   2 H2O + PAS_chr3_0552_M9_misf_G2 → 2 D-Mannose + PAS_chr3_0552_M9_misf_G3  (endoplasmic reticulum)

13461. PAS chr3 0552 M9 GPImisfoldII
   PAS_chr3_0552_M9_misf_G3 → PAS_chr3_0552_M9_misf_G4  (endoplasmic reticulum)

13462. PAS chr3 0552 M9 sec Ubc6p Ubc7p Hrd1p Hrd3p Der1p complex
   PAS_chr3_0552_M9_misf_G4 → PAS_chr3_0552_M9_misf_G5  (endoplasmic reticulum)

13463. PAS chr3 0552 M9 ERADM2 sec Ubc6p Ubc7p Doa10p complex
   PAS_chr3_0552_M9_misf_G4 → PAS_chr3_0552_M9_misf_G5  (endoplasmic reticulum)

13464. PAS chr3 0552 M9 cycle accumulation
   PAS_chr3_0552_M9_misf → PAS_chr3_0552_M9_misf2  (endoplasmic reticulum)

13465. PAS chr3 0552 M9 cycle accumulation sec acc kar2p complex
   80 ATP + 80 H2O + PAS_chr3_0552_M9_misf2 → 80 ADP + 80 Phosphate + 80 H+ + PAS_chr3_0552_M9_misfolding_acc  (endoplasmic reticulum)

13466. PAS_chr3_0561_Post_translation_PSTA_sec_RAC_complex
   PAS_chr3_0561_peptide → PAS_chr3_0561_translocate_1  (cytoplasm)

13467. PAS_chr3_0561_Post_translation_PSTA_sec_Ssa1_Ydj1_Snl1_complex
   H2O + ATP + PAS_chr3_0561_translocate_1 → H+ + Phosphate + ADP + PAS_chr3_0561_translocate_2  (cytoplasm)

13468. PAS_chr3_0561_Post_translation_PSTA_sec_SEC61SEC63C_complex
   PAS_chr3_0561_translocate_2 → PAS_chr3_0561_translocate_3  (cytoplasm)

13469. PAS_chr3_0561_ERNG_NG_OSTC_complex ER N-glycosylation
   3 (Glc)3(GlcNAc)2(Man)9(PP-Dol)1 + PAS_chr3_0561 → 3 Dolichyl phosphate + PAS_chr3_0561_G3M9  (endoplasmic reticulum)

13470. PAS_chr3_0561_ERNG_FLI_NG_Cwh41p_complex ER Glycan trimming I
   3 H2O + PAS_chr3_0561_G3M9 → 3 D-Glucose + PAS_chr3_0561_G2M9  (endoplasmic reticulum)

13471. PAS_chr3_0561_ERNG_FLII_NG_Rot2p_complex ER Glycan trimming II
   3 H2O + PAS_chr3_0561_G2M9 → 3 D-Glucose + PAS_chr3_0561_G1M9  (endoplasmic reticulum)

13472. PAS_chr3_0561_ERNG_FLIII_NG_Rot2p_complex ER Glycan trimming III
   3 H2O + PAS_chr3_0561_G1M9 → 3 D-Glucose + PAS_chr3_0561_M9  (endoplasmic reticulum)

13473. PAS_chr3_0561_ERNG_FLIV_NG_Mns1p_complex ER demanosylation I
   3 H2O + PAS_chr3_0561_M9 → 3 D-Mannose + PAS_chr3_0561_M8  (endoplasmic reticulum)

13474. PAS_chr3_0561_M8_COPII_TransM_ERGL1B_sec_Sec12p_Sar1p_Sec23p_Sec24p_Bet1p_Bos1p_complex Pre budding complex forming for soluble proteins
   H2O + GTP + PAS_chr3_0561_M8 → Phosphate + H+ + GDP + PAS_chr3_0561_M8_COP_coated  (endoplasmic reticulum)

13475. PAS_chr3_0561_M8_COPII_TransM_ERGL1B_sec_Sec12p_Sar1p_Shl23p_Lst1p_Bet1p_Bos1p_complex Pre budding complex forming for soluble proteins
   H2O + GTP + PAS_chr3_0561_M8 → Phosphate + H+ + GDP + PAS_chr3_0561_M8_COP_coated  (endoplasmic reticulum)

13476. PAS chr3 0561 M9 ERAD misfold sec Kar2p complex
   16 ATP + 16 H2O + PAS_chr3_0561_M9 → 16 ADP + 16 Phosphate + 16 H+ + PAS_chr3_0561_M9_misf  (endoplasmic reticulum)

13477. PAS chr3 0561 M9 ERAD2B
   PAS_chr3_0561_M9_misf → PAS_chr3_0561_M9_misf_G1  (endoplasmic reticulum)

13478. PAS_chr3_0561_M9_ER demanosylation_s_ERAD3A_sec_Mns1p_complex
   3 H2O + PAS_chr3_0561_M9_misf_G1 → 3 D-Mannose + PAS_chr3_0561_M9_misf_G2  (endoplasmic reticulum)

13479. PAS_chr3_0561_M9_ERNG_FL_NG_Htm1p_Pdi1P complex ER demanosylation
   3 H2O + PAS_chr3_0561_M9_misf_G2 → 3 D-Mannose + PAS_chr3_0561_M9_misf_G3  (endoplasmic reticulum)

13480. PAS chr3 0561 M9 GPImisfoldII
   PAS_chr3_0561_M9_misf_G3 → PAS_chr3_0561_M9_misf_G4  (endoplasmic reticulum)

13481. PAS chr3 0561 M9 sec Ubc6p Ubc7p Hrd1p Hrd3p Der1p complex
   PAS_chr3_0561_M9_misf_G4 → PAS_chr3_0561_M9_misf_G5  (endoplasmic reticulum)

13482. PAS chr3 0561 M9 ERADM2 sec Ubc6p Ubc7p Doa10p complex
   PAS_chr3_0561_M9_misf_G4 → PAS_chr3_0561_M9_misf_G5  (endoplasmic reticulum)

13483. PAS chr3 0561 M9 cycle accumulation
   PAS_chr3_0561_M9_misf → PAS_chr3_0561_M9_misf2  (endoplasmic reticulum)

13484. PAS chr3 0561 M9 cycle accumulation sec acc kar2p complex
   160 ATP + 160 H2O + PAS_chr3_0561_M9_misf2 → 160 ADP + 160 Phosphate + 160 H+ + PAS_chr3_0561_M9_misfolding_acc  (endoplasmic reticulum)

13485. PAS_chr3_0566 folding into c
   PAS_chr3_0566_peptide → PAS_chr3_0566_folding  (cytoplasm)

13486. PAS_chr3_0566 Misfolding
   PAS_chr3_0566_folding → PAS_chr3_0566_misfolding  (cytoplasm)

13487. PAS_chr3_0566 Misfolding
   PAS_chr3_0566_misfolding → PAS_chr3_0566_subunit  (cytoplasm)

13488. r_PAS_chr3_0566_subunit_degradation
   507 H2O + 507 ATP + PAS_chr3_0566_subunit → 507 H+ + 507 Phosphate + 12 L-Glutamine + 25 L-Glutamate + 507 ADP + 6 L-Methionine + 32 L-Serine + 36 L-Alanine + 18 L-Aspartate + 30 Glycine + 20 L-Asparagine + 11 L-Arginine + 2 L-Tryptophan + 16 L-Phenylalanine + 27 L-Lysine + 14 L-Tyrosine + 20 L-Threonine + L-Cysteine + 37 L-Leucine + 9 L-Histidine + 35 L-Valine + 15 L-Proline + 25 L-Isoleucine  (cytoplasm)

13489. PAS_chr3_0569 folding into c
   PAS_chr3_0569_peptide → PAS_chr3_0569_folding  (cytoplasm)

13490. PAS_chr3_0569 Misfolding
   PAS_chr3_0569_folding → PAS_chr3_0569_misfolding  (cytoplasm)

13491. PAS_chr3_0569 Misfolding
   PAS_chr3_0569_misfolding → PAS_chr3_0569_subunit  (cytoplasm)

13492. r_PAS_chr3_0569_subunit_degradation
   877 H2O + 877 ATP + PAS_chr3_0569_subunit → 877 H+ + 877 Phosphate + 22 L-Glutamine + 39 L-Glutamate + 877 ADP + 13 L-Methionine + 43 L-Serine + 38 L-Alanine + 30 L-Aspartate + 59 Glycine + 39 L-Asparagine + 30 L-Arginine + 6 L-Tryptophan + 34 L-Phenylalanine + 38 L-Lysine + 31 L-Tyrosine + 44 L-Threonine + 8 L-Cysteine + 74 L-Leucine + 16 L-Histidine + 49 L-Valine + 30 L-Proline + 33 L-Isoleucine  (cytoplasm)

13493. PAS_chr3_0579_Post_translation_PSTA_sec_RAC_complex
   PAS_chr3_0579_peptide → PAS_chr3_0579_translocate_1  (cytoplasm)

13494. PAS_chr3_0579_Post_translation_PSTA_sec_Ssa1_Ydj1_Snl1_complex
   H2O + ATP + PAS_chr3_0579_translocate_1 → H+ + Phosphate + ADP + PAS_chr3_0579_translocate_2  (cytoplasm)

13495. PAS_chr3_0579_Post_translation_PSTA_sec_SEC61SEC63C_complex
   PAS_chr3_0579_translocate_2 → PAS_chr3_0579_translocate_3  (cytoplasm)

13496. PAS_chr3_0579_ERNG_NG_OSTC_complex ER N-glycosylation
   2 (Glc)3(GlcNAc)2(Man)9(PP-Dol)1 + PAS_chr3_0579 → 2 Dolichyl phosphate + PAS_chr3_0579_G3M9  (endoplasmic reticulum)

13497. PAS_chr3_0579_ERNG_FLI_NG_Cwh41p_complex ER Glycan trimming I
   2 H2O + PAS_chr3_0579_G3M9 → 2 D-Glucose + PAS_chr3_0579_G2M9  (endoplasmic reticulum)

13498. PAS_chr3_0579_ERNG_FLII_NG_Rot2p_complex ER Glycan trimming II
   2 H2O + PAS_chr3_0579_G2M9 → 2 D-Glucose + PAS_chr3_0579_G1M9  (endoplasmic reticulum)

13499. PAS_chr3_0579_ERNG_FLIII_NG_Rot2p_complex ER Glycan trimming III
   2 H2O + PAS_chr3_0579_G1M9 → 2 D-Glucose + PAS_chr3_0579_M9  (endoplasmic reticulum)

13500. PAS_chr3_0579_ERNG_FLIV_NG_Mns1p_complex ER demanosylation I
   2 H2O + PAS_chr3_0579_M9 → 2 D-Mannose + PAS_chr3_0579_M8  (endoplasmic reticulum)

13501. PAS_chr3_0579_M8_s_COPII_normal_ERGL1A_sec_Sec12p_Sar1p_Sec23p_Sec24p_Erv29p_Bet1p_Bos1p_complex Pre budding complex forming for soluble proteins
   H2O + GTP + PAS_chr3_0579_M8 → Phosphate + H+ + GDP + PAS_chr3_0579_M8_COP_coated  (endoplasmic reticulum)

13502. PAS_chr3_0579_M8_s_COPII_normal_ERGL1A_sec_Sec12p_Sar1p_Shl23p_Lst1p_Erv29p_Bet1p_Bos1p_complex Pre budding complex forming for soluble proteins
   H2O + GTP + PAS_chr3_0579_M8 → Phosphate + H+ + GDP + PAS_chr3_0579_M8_COP_coated  (endoplasmic reticulum)

13503. PAS chr3 0579 M9 ERAD misfold sec Kar2p complex
   17 ATP + 17 H2O + PAS_chr3_0579_M9 → 17 ADP + 17 Phosphate + 17 H+ + PAS_chr3_0579_M9_misf  (endoplasmic reticulum)

13504. PAS chr3 0579 M9 ERAD2B
   PAS_chr3_0579_M9_misf → PAS_chr3_0579_M9_misf_G1  (endoplasmic reticulum)

13505. PAS_chr3_0579_M9_ER demanosylation_s_ERAD3A_sec_Mns1p_complex
   2 H2O + PAS_chr3_0579_M9_misf_G1 → 2 D-Mannose + PAS_chr3_0579_M9_misf_G2  (endoplasmic reticulum)

13506. PAS_chr3_0579_M9_ERNG_FL_NG_Htm1p_Pdi1P complex ER demanosylation
   2 H2O + PAS_chr3_0579_M9_misf_G2 → 2 D-Mannose + PAS_chr3_0579_M9_misf_G3  (endoplasmic reticulum)

13507. PAS chr3 0579 M9 GPImisfoldII
   PAS_chr3_0579_M9_misf_G3 → PAS_chr3_0579_M9_misf_G4  (endoplasmic reticulum)

13508. PAS_chr3_0579_M9_Survaliancecplx formation of misfoled protein_Yos9p_Hrd3p_Hrd1p_Usa1p_Der1p
   PAS_chr3_0579_M9_misf_G4 → PAS_chr3_0579_M9_misf_G5  (endoplasmic reticulum)

13509. PAS chr3 0579 M9 cycle accumulation
   PAS_chr3_0579_M9_misf → PAS_chr3_0579_M9_misf2  (endoplasmic reticulum)

13510. PAS chr3 0579 M9 cycle accumulation sec acc kar2p complex
   170 ATP + 170 H2O + PAS_chr3_0579_M9_misf2 → 170 ADP + 170 Phosphate + 170 H+ + PAS_chr3_0579_M9_misfolding_acc  (endoplasmic reticulum)

13511. PAS_chr3_0591 folding into c
   PAS_chr3_0591_peptide → PAS_chr3_0591_folding  (cytoplasm)

13512. PAS_chr3_0591 Misfolding
   PAS_chr3_0591_folding → PAS_chr3_0591_misfolding  (cytoplasm)

13513. PAS_chr3_0591 Misfolding
   PAS_chr3_0591_misfolding → PAS_chr3_0591_subunit  (cytoplasm)

13514. r_PAS_chr3_0591_subunit_degradation
   488 H2O + 488 ATP + PAS_chr3_0591_subunit → 488 H+ + 488 Phosphate + 14 L-Glutamine + 21 L-Glutamate + 488 ADP + 12 L-Methionine + 36 L-Serine + 23 L-Alanine + 19 L-Aspartate + 32 Glycine + 16 L-Asparagine + 13 L-Arginine + 2 L-Tryptophan + 17 L-Phenylalanine + 20 L-Lysine + 11 L-Tyrosine + 25 L-Threonine + 8 L-Cysteine + 33 L-Leucine + 7 L-Histidine + 26 L-Valine + 14 L-Proline + 28 L-Isoleucine  (cytoplasm)

13515. PAS_chr3_0597_Post_translation_PSTA_sec_RAC_complex
   PAS_chr3_0597_peptide → PAS_chr3_0597_translocate_1  (cytoplasm)

13516. PAS_chr3_0597_Post_translation_PSTA_sec_Ssa1_Ydj1_Snl1_complex
   H2O + ATP + PAS_chr3_0597_translocate_1 → H+ + Phosphate + ADP + PAS_chr3_0597_translocate_2  (cytoplasm)

13517. PAS_chr3_0597_Post_translation_PSTA_sec_SEC61SEC63C_complex
   PAS_chr3_0597_translocate_2 → PAS_chr3_0597_translocate_3  (cytoplasm)

13518. PAS_chr3_0602_Post_translation_PSTA_sec_RAC_complex
   PAS_chr3_0602_peptide → PAS_chr3_0602_translocate_1  (cytoplasm)

13519. PAS_chr3_0602_Post_translation_PSTA_sec_Ssa1_Ydj1_Snl1_complex
   H2O + ATP + PAS_chr3_0602_translocate_1 → H+ + Phosphate + ADP + PAS_chr3_0602_translocate_2  (cytoplasm)

13520. PAS_chr3_0602_Post_translation_PSTA_sec_SEC61SEC63C_complex
   PAS_chr3_0602_translocate_2 → PAS_chr3_0602_translocate_3  (cytoplasm)

13521. PAS_chr3_0604 folding into c
   PAS_chr3_0604_peptide → PAS_chr3_0604_folding  (cytoplasm)

13522. PAS_chr3_0604 Misfolding
   PAS_chr3_0604_folding → PAS_chr3_0604_misfolding  (cytoplasm)

13523. PAS_chr3_0604 Misfolding
   PAS_chr3_0604_misfolding → PAS_chr3_0604_subunit  (cytoplasm)

13524. r_PAS_chr3_0604_subunit_degradation
   443 H2O + 443 ATP + PAS_chr3_0604_subunit → 443 H+ + 443 Phosphate + 14 L-Glutamine + 28 L-Glutamate + 443 ADP + 4 L-Methionine + 32 L-Serine + 19 L-Alanine + 16 L-Aspartate + 23 Glycine + 20 L-Asparagine + 10 L-Arginine + 2 L-Tryptophan + 8 L-Phenylalanine + 17 L-Lysine + 12 L-Tyrosine + 21 L-Threonine + 6 L-Cysteine + 32 L-Leucine + 6 L-Histidine + 29 L-Valine + 14 L-Proline + 29 L-Isoleucine  (cytoplasm)

13525. PAS_chr3_0606 folding into c
   PAS_chr3_0606_peptide → PAS_chr3_0606_folding  (cytoplasm)

13526. PAS_chr3_0606 Misfolding
   PAS_chr3_0606_folding → PAS_chr3_0606_misfolding  (cytoplasm)

13527. PAS_chr3_0606 Misfolding
   PAS_chr3_0606_misfolding → PAS_chr3_0606_subunit  (cytoplasm)

13528. r_PAS_chr3_0606_subunit_degradation
   2750 H2O + 2750 ATP + PAS_chr3_0606_subunit → 2750 H+ + 2750 Phosphate + 72 L-Glutamine + 126 L-Glutamate + 2750 ADP + 39 L-Methionine + 198 L-Serine + 93 L-Alanine + 138 L-Aspartate + 88 Glycine + 120 L-Asparagine + 89 L-Arginine + 24 L-Tryptophan + 128 L-Phenylalanine + 137 L-Lysine + 67 L-Tyrosine + 121 L-Threonine + 31 L-Cysteine + 260 L-Leucine + 51 L-Histidine + 104 L-Valine + 69 L-Proline + 162 L-Isoleucine  (cytoplasm)

13529. PAS_chr3_0620_Post_translation_PSTA_sec_RAC_complex
   PAS_chr3_0620_peptide → PAS_chr3_0620_translocate_1  (cytoplasm)

13530. PAS_chr3_0620_Post_translation_PSTA_sec_Ssa1_Ydj1_Snl1_complex
   H2O + ATP + PAS_chr3_0620_translocate_1 → H+ + Phosphate + ADP + PAS_chr3_0620_translocate_2  (cytoplasm)

13531. PAS_chr3_0620_Post_translation_PSTA_sec_SEC61SEC63C_complex
   PAS_chr3_0620_translocate_2 → PAS_chr3_0620_translocate_3  (cytoplasm)

13532. PAS_chr3_0630 folding into c
   PAS_chr3_0630_peptide → PAS_chr3_0630_folding  (cytoplasm)

13533. PAS_chr3_0630 Misfolding
   PAS_chr3_0630_folding → PAS_chr3_0630_misfolding  (cytoplasm)

13534. PAS_chr3_0630 Misfolding
   PAS_chr3_0630_misfolding → PAS_chr3_0630_subunit  (cytoplasm)

13535. r_PAS_chr3_0630_subunit_degradation
   371 H2O + 371 ATP + PAS_chr3_0630_subunit → 371 H+ + 371 Phosphate + 13 L-Glutamine + 21 L-Glutamate + 371 ADP + 6 L-Methionine + 20 L-Serine + 8 L-Alanine + 17 L-Aspartate + 8 Glycine + 18 L-Asparagine + 12 L-Arginine + 5 L-Tryptophan + 12 L-Phenylalanine + 21 L-Lysine + 10 L-Tyrosine + 16 L-Threonine + 4 L-Cysteine + 36 L-Leucine + 12 L-Histidine + 11 L-Valine + 12 L-Proline + 25 L-Isoleucine  (cytoplasm)

13536. PAS_chr3_0634 folding into c
   PAS_chr3_0634_peptide → PAS_chr3_0634_folding  (cytoplasm)

13537. PAS_chr3_0634 Misfolding
   PAS_chr3_0634_folding → PAS_chr3_0634_misfolding  (cytoplasm)

13538. PAS_chr3_0634 Misfolding
   PAS_chr3_0634_misfolding → PAS_chr3_0634_subunit  (cytoplasm)